2576376.3 (emmamglass/PATHGENN): genome-scale metabolic model of Streptococcus sp. 1643
File 2576376.3.sbml in the GitHub repository emmamglass/PATHGENN.

The model has 941 reactions, 1013 metabolites and 634 genes. Metabolites by compartment: cytosol 962, extracellular 51.
The model file names no subsystems; reactions are grouped by the subsystem or pathway that their identifiers have in BiGG, VMH, KEGG or MetaCyc, so a group may be only a fragment of its pathway.

Subsystems (reactions, genes):
- Reactions with no subsystem: 90, 88
- Purine metabolism: 75, 68
- Pyrimidine metabolism: 64, 48
- Exchange and demand reactions: 52, 0
- Transport: 45, 0
- Fatty acid biosynthesis: 35, 12
- Cysteine and methionine metabolism: 25, 26
- Glycolysis / Gluconeogenesis: 24, 33
- Metabolism of xenobiotics by cytochrome P450: 20, 2
- Phenylalanine, tyrosine and tryptophan biosynthesis: 19, 32
- Galactose metabolism: 18, 28
- Arginine and proline metabolism: 17, 22
- Valine, leucine and isoleucine biosynthesis: 17, 9
- Starch and sucrose metabolism: 16, 20
- Amino sugar and nucleotide sugar metabolism: 16, 20
- Phenylalanine metabolism: 16, 15
- Pentose phosphate pathway: 15, 17
- Glycine, serine and threonine metabolism: 14, 21
- One carbon pool by folate: 14, 13
- Alanine, aspartate and glutamate metabolism: 13, 21
- Lysine biosynthesis: 13, 14
- Nicotinate and nicotinamide metabolism: 13, 18
- Folate biosynthesis: 13, 9
- Pantothenate and CoA biosynthesis: 12, 12
- Ubiquinone and other terpenoid-quinone biosynthesis: 11, 6
- Glycerophospholipid metabolism: 11, 8
- Porphyrin and chlorophyll metabolism: 10, 15
- Valine, leucine and isoleucine degradation: 10, 3
- Terpenoid backbone biosynthesis: 10, 7
- Drug metabolism - other enzymes: 9, 12
- Thiamine metabolism: 9, 11
- Fructose and mannose metabolism: 8, 15
- Fatty acid elongation: 8, 2
- Pyruvate metabolism: 8, 13
- Peptidoglycan biosynthesis: 7, 8
- Selenocompound metabolism: 6, 15
- Glutathione metabolism: 6, 7
- Glucosinolate biosynthesis: 6, 1
- Vitamin B6 metabolism: 6, 3
- Chlorocyclohexane and chlorobenzene degradation: 6, 3
- Methane metabolism: 6, 7
- Glycerolipid metabolism: 6, 7
- Aminobenzoate degradation: 5, 8
- Riboflavin metabolism: 4, 11
- Nitrogen metabolism: 4, 6
- Pentose and glucuronate interconversions: 4, 4
- Sulfur metabolism: 4, 4
- Chloroalkane and chloroalkene degradation: 4, 3
- Propanoate metabolism: 4, 5
- Drug metabolism - cytochrome P450: 4, 2
- Benzoate degradation: 4, 4
- Limonene and pinene degradation: 4, 1
- Streptomycin biosynthesis: 3, 6
- Sphingolipid metabolism: 3, 7
- Fatty Acid Degradation: 3, 4
- Glyoxylate and dicarboxylate metabolism: 3, 5
- Tryptophan metabolism: 3, 5
- D-Alanine metabolism: 3, 4
- Retinol metabolism: 3, 4
- D-Glutamine and D-glutamate metabolism: 3, 4
- Nitrotoluene degradation: 3, 1
- Inositol phosphate metabolism: 3, 2
- Xylene degradation: 3, 2
- Aminoacyl-tRNA biosynthesis: 2, 6
- Styrene degradation: 2, 4
- Butirosin and neomycin biosynthesis: 2, 4
- Cyanoamino acid metabolism: 2, 2
- Phenylpropanoid biosynthesis: 2, 3
- Carbon fixation in photosynthetic organisms: 2, 3
- Arachidonic acid metabolism: 2, 2
- Naphthalene degradation: 2, 2
- Tyrosine metabolism: 2, 2
- Butanoate metabolism: 2, 2
- Taurine and hypotaurine metabolism: 2, 3
- Lipoic acid metabolism: 2, 1
- Biotin metabolism: 2, 2
- Lipopolysaccharide biosynthesis: 2, 2
- archaetidylserine and archaetidylethanolamine biosynthesis: 2, 0
- capsaicin biosynthesis: 2, 0
- cyclic 2,3-bisphosphoglycerate biosynthesis: 1, 1
- lactose degradation II: 1, 4
- beta-Alanine metabolism: 1, 1
- unsaturated, even numbered fatty acid beta-oxidation: 1, 1
- base-degraded thiamine salvage: 1, 2
- glycerol degradation V: 1, 2
- pyruvate fermentation to acetate and lactate I: 1, 4
- molybdenum cofactor biosynthesis: 1, 2
- Biosynthesis of ansamycins: 1, 2
- Caprolactam degradation: 1, 1
- Polyketide sugar unit biosynthesis: 1, 1
- trehalose degradation I (low osmolarity): 1, 1
- N-Glycan biosynthesis: 1, 2
- superpathway of seleno-compound metabolism: 1, 1
- Biosynthesis of vancomycin group antibiotics: 1, 1
- superpathway of cytosolic glycolysis (plants), pyruvate dehydrogenase and TCA cycle: 1, 1
- Steroid hormone biosynthesis: 1, 1
- Citrate cycle (TCA cycle): 1, 1
- Glycosphingolipid biosynthesis - ganglio series: 1, 4
- S-methyl-5'-thioadenosine degradation III: 1, 1
- Synthesis and degradation of ketone bodies: 1, 1
- Biosynthesis of unsaturated fatty acids: 1, 2
- cyanate degradation: 1, 1
- Penicillin and cephalosporin biosynthesis: 1, 1
- Bisphenol degradation: 1, 0
- enterobacterial common antigen biosynthesis: 1, 0
- rubber biosynthesis: 1, 0
- nitrate reduction I (denitrification): 1, 0
- assimilatory sulfate reduction II: 1, 0
- poly(ribitol phosphate) wall teichoic acid biosynthesis I (B. subtilis): 1, 0
- iron reduction and absorption: 1, 0
- L-methionine biosynthesis IV (archaea): 1, 0
- 4-aminophenol degradation: 1, 0
- L-lysine biosynthesis I: 1, 0
- hydrogen production I: 1, 0
- nitrite-dependent anaerobic methane oxidation: 1, 0

Biomass reaction Biomass Reaction: 0.4 Protein biosynthesis + 0.15 RNA transcription + 0.05 DNA replication + 0.05 Lipid + 0.2 Cell Wall polymer + 0.2 Cofactor Pool + 20 H2O + 20 ATP => Biomass + 20 ADP + 20 Phosphate